Model Exported from COBRA Toolbox (emilpaulitz/PCM): MetaCyc:GDP-alpha-D-glucose biosynthesis
Organism: an organism or community that the file does not name
4 reactions and 1 gene.

reaction | equation | compartment | EC | gene rule | PMID
PGM_h: Phosphoglucomutase | beta-D-glucose 6-phosphate + 0.0395638 prot_G01283 => Glucose 1-phosphate | chloroplast | 5.4.2.2 | ATYo_0_5G50690 | -
PGM_h_REV: Phosphoglucomutase (reversible) | Glucose 1-phosphate + 0.11664 prot_G01283 => beta-D-glucose 6-phosphate | chloroplast | 5.4.2.2 | ATYo_0_5G50690 | -
R08639: alpha-D-glucose 1,6-phosphomutase | 2 H+, proton + Glucose 1-phosphate + 0.11664 prot_G01283 => D-Glucose 6-phosphate | chloroplast | 5.4.2.2 | ATYo_0_5G50690 | -
R08639_REV: alpha-D-glucose 1,6-phosphomutase (reversible) | D-Glucose 6-phosphate + 0.0395638 prot_G01283 => 2 H+, proton + Glucose 1-phosphate | chloroplast | 5.4.2.2 | ATYo_0_5G50690 | -